2807625.3 (emmamglass/PATHGENN): Pantothenate and CoA biosynthesis
Organism: Staphylococcus sp. SM3655
14 reactions and 14 genes.
The model file names no subsystems; reactions are grouped by the subsystem or pathway that their identifiers have in BiGG, VMH, KEGG or MetaCyc, so a group may be only a fragment of its pathway.
Identifiers like scar:DWB96_00655 are KEGG genes, often of other species, which seem to stand in for this genome's matching genes.

1. CoA:apo-[acyl-carrier-protein] pantetheinephosphotransferase, EC 2.7.8.-, 2.7.8.7
   CoA + apo-ACP <-> Adenosine 3-5-bisphosphate + ACP  (cytosol)
   Genes: scar:DWB96_00655 or sau:SA1875

2. Acetolactate Synthase, EC 2.2.1.6
   2 Pyruvate + H+ -> ALCTT + CO2  (cytosol)
   Genes: sac:SACOL2043 or sud:ST398NM01_2268 or sau:SA1860

3. 2,3-Dihydroxy-3-Methylbutanoate:Nadp+ Oxidoreductase (Isomerizing), EC 1.1.1.86
   NADPH + H+ + ALCTT <-> 2,3-Dihydroxy-isovalerate + NADP  (cytosol)
   Genes: sau:SA1861

4. 2,3-Dihydroxy-3-methylbutanoate hydro-lyase, EC 4.2.1.9
   2,3-Dihydroxy-isovalerate -> H2O + 3-Methyl-2-oxobutanoate  (cytosol)
   Genes: sau:SA1858

5. 3-CH3-2-OXOBUTANOATE-OH-CH3-XFER-RXN, EC 2.1.2.11
   H2O + 3-Methyl-2-oxobutanoate + 5-10-Methylenetetrahydrofolate <-> Tetrahydrofolate + 2-Dehydropantoate  (cytosol)
   Genes: sau:SA2392

6. (R)-Pantoate:NADP+ 2-oxidoreductase, EC 1.1.1.169
   Pantoate + NADP <-> 2-Dehydropantoate + NADPH + H+  (cytosol)
   Genes: sam:MW2519 or sam:MW2367

7. ATP:pantothenate 4'-phosphotransferase, EC 2.7.1.33, 2.7.1.34
   Pantetheine + ATP <-> Phosphopantetheine + ADP + H+  (cytosol)
   Genes: sam:MW2054

8. Pantetheine-Phosphate Adenylyltransferase, EC 2.7.7.3
   ATP + Phosphopantetheine -> PPi + Dephospho-CoA  (cytosol)
   Genes: sau:SA0973

9. Dephospho-Coa Kinase, EC 2.7.1.24
   ATP + Dephospho-CoA -> ADP + CoA + H+  (cytosol)
   Genes: sau:SA1511

10. ATP:pantothenate 4'-phosphotransferase, EC 2.7.1.33
   N-Pantothenoylcysteine + ATP <-> ADP + H+ + (R)-4'-Phosphopantothenoyl-L-cysteine  (cytosol)
   Genes: sam:MW2054

11. N-[(R)-4'-Phosphopantothenoyl]-L-cysteine carboxy-lyase, EC 4.1.1.36
   (R)-4'-Phosphopantothenoyl-L-cysteine + H+ -> Phosphopantetheine + CO2  (cytosol)
   Genes: sau:SA1054

12. ATP:pantothenate 4-phosphotransferase
   PAN [extracellular] + H2O [cytosol] + ATP [cytosol] -> ADP [cytosol] + Phosphate [cytosol] + H+ [cytosol] + PAN [cytosol]

13. ATP:pantothenate 4'-phosphotransferase, EC 2.7.1.33
   ATP + PAN <-> ADP + H+ + 4-phosphopantothenate  (cytosol)
   Genes: sam:MW2054

14. (R)-4'-Phosphopantothenate:L-Cysteine Ligase, EC 6.3.2.5
   4-phosphopantothenate + CTP + L-Cysteine -> PPi + CMP + 2 H+ + (R)-4'-Phosphopantothenoyl-L-cysteine  (cytosol)
   Genes: sau:SA1054